adenine salvage in an organism or community that the file does not name
Subsystem of output_orthofinder_from_LF82 (PaulineGHG/aucomana), a genome-scale metabolic model of an organism or community that the file does not name. It holds 3 reactions and 4 genes.

1. adenine deaminase (ADENINE-DEAMINASE-RXN)
   H+ + adenine + H2O → ammonium + hypoxanthine  (cytosol)
   Genes: SF3796

2. hypoxanthine phosphoribosyltransferase (HYPOXANPRIBOSYLTRAN-RXN)
   hypoxanthine + 5-phospho-α-D-ribose 1-diphosphate → IMP + diphosphate  (cytosol)
   Genes: (SF0122) or (SF0286)

3. adenine phosphoribosyltransferase (ADENPRIBOSYLTRAN-RXN)
   adenine + 5-phospho-α-D-ribose 1-diphosphate → AMP + diphosphate  (cytosol)
   Genes: SF0414